filtered-Reactions.tbl (DriesClose/Validation-PaRMMoSaHN): mevalonate pathway II (archaea)
Organism: an organism or community that the file does not name
8 reactions and 6 genes.

1. Acetyl-CoA:acetyl-CoA C-acetyltransferase, EC 2.3.1.16, 2.3.1.9
   2 Acetyl-CoA <-> CoA + Acetoacetyl-CoA  (cytosol)
   Genes: MAHDIM_08525 or MAHDIM_10125

2. acetyl-CoA:acetoacetyl-CoA C-acetyltransferase (thioester-hydrolysing, carboxymethyl-forming), EC 2.3.3.10, 4.1.3.5
   H2O + Acetyl-CoA + Acetoacetyl-CoA -> H+ + CoA + HMG-CoA  (cytosol)
   Genes: MAHDIM_08530

3. (R)-Mevalonate:NADP+ oxidoreductase (CoA acylating), EC 1.1.1.34
   2 H+ + 2 NADPH + HMG-CoA -> 2 NADP + CoA + Mevalonic acid  (cytosol)
   Genes: MAHDIM_08520

4. ATP:(R)-mevalonate 5-phosphotransferase, EC 2.7.1.36
   ATP + Mevalonic acid -> H+ + ADP + 5-phosphomevalonate  (cytosol)
   Genes: MAHDIM_02650

5. butanoyl-CoA:acetyl-CoA C-butanoyltransferase, EC 2.3.1.9, 2.3.1.16
   Acetyl-CoA + Butyryl-CoA <-> CoA + 3-Oxohexanoyl-CoA  (cytosol)
   Genes: MAHDIM_08525 or MAHDIM_10125

6. Isopentenyl phosphate isomerase, EC 5.3.3.2
   Isopentenyl phosphate <-> DMAP  (cytosol)
   Genes: MAHDIM_02665

7. isopentenyl phosphate kinase, EC 2.7.4.26
   H+ + ATP + Isopentenyl phosphate <-> ADP + Isopentenyldiphosphate  (cytosol)

8. Isopentenyl-diphosphate delta3-delta2-isomerase, EC 5.3.3.2
   Isopentenyldiphosphate <-> DMAPP  (cytosol)
   Genes: MAHDIM_02665